pyruvate decarboxylation to acetyl CoA in an organism or community that the file does not name
Subsystem of output_orthofinder_from_IAI1 (PaulineGHG/aucomana), a genome-scale metabolic model of an organism or community that the file does not name. It holds 3 reactions and 3 genes.

1. pyruvate dehydrogenase, dihydrolipoyltransacetylase (RXN0-1132)
   a [pyruvate dehydrogenase E2 protein] N6-dihydrolipoyl-L-lysine + NAD+ => a [pyruvate dehydrogenase E2 protein] N6-lipoyl-L-lysine + NADH + H+  (cytosol)
   Genes: (EC042_0114) or (EC042_0113) or (EC042_0115)

2. pyruvate dehydrogenase, d (RXN0-1134)
   pyruvate + a [pyruvate dehydrogenase E2 protein] N6-lipoyl-L-lysine + H+ => a [pyruvate dehydrogenase E2 protein] N6-S-acetyldihydrolipoyl-L-lysine + CO2  (cytosol)
   Genes: (EC042_0114) or (EC042_0113)

3. pyruvate dehydrogenase, d (RXN0-1133)
   CoA + a [pyruvate dehydrogenase E2 protein] N6-S-acetyldihydrolipoyl-L-lysine => acetyl-CoA + a [pyruvate dehydrogenase E2 protein] N6-dihydrolipoyl-L-lysine  (cytosol)
   Genes: (EC042_0114) or (EC042_0113)